One subsystem of 561180.13 (emmamglass/ProbioticsAndWomensHealth), a genome-scale metabolic model of Bifidobacterium gallicum DSM 20093 = LMG 11596: 16 reactions and 18 genes.
The model file names no subsystems; reactions are grouped by the subsystem or pathway that their identifiers have in BiGG, VMH, KEGG or MetaCyc, so a group may be only a fragment of its pathway.
Gene identifiers with a prefix, such as bpsp:AH67_04860, appear to be sequence matches in KEGG and can belong to other species.

1. Nad(P)(+) Transhydrogenase (B-Specific), EC 1.6.1.1, 1.6.1.2, 1.6.1.3
   NAD + NADPH ⇌ NADH + NADP  (cytosol)
   Genes: bpsp:AH67_04860 or bla:BLA_1417 or bcho:BcFMB_06825

2. Quinolinate Synthase, EC 2.5.1.72
   Iminoaspartate + Glycerone-phosphate → Quinolinate + 2 H2O + Phosphate + H+  (cytosol)
   Genes: saga:M5M_19155

3. NAD diphosphatase, EC 3.6.1.22, 3.6.1.9
   H2O + NAD → AMP + 2 H+ + Nicotinamide ribonucleotide  (cytosol)
   Genes: bcat:BBCT_1374

4. Nicotinamide ribonucleotide phosphohydrolase, EC 3.1.3.5
   Nicotinamide ribonucleotide + H2O ⇌ Phosphate + N-Ribosylnicotinamide  (cytosol)
   Genes: bih:BIP78_1623

5. N-ribosylnicotinamide ribohydrolase, EC 3.2.2.-, 3.2.2.1
   N-Ribosylnicotinamide + H2O → Nicotinamide + beta-D-Ribofuranose + H+  (cytosol)
   Genes: bpsc:BBPC_0569 or gva:HMPREF0424_0577 or bla:BLA_0822

6. N-Ribosylnicotinamide:orthophosphate ribosyltransferase, EC 2.4.2.1
   Phosphate + N-Ribosylnicotinamide ⇌ H+ + Nicotinamide + Ribose 1-phosphate  (cytosol)
   Genes: bka:AH68_02920

7. Nicotinamidase, EC 3.5.1.19, 3.5.1.4
   H2O + Nicotinamide ⇌ NH3 + Niacin  (cytosol)
   Genes: bpsp:AH67_06145

8. Nicotinate Phosphoribosyltransferase, EC 2.4.2.11
   PPi + Nicotinate ribonucleotide ⇌ PRPP + Niacin  (cytosol)
   Genes: blg:BIL_15450 or aaxa:NCTC10138_01451

9. Nicotinate D-ribonucleoside:orthophosphate ribosyltransferase, EC 2.4.2.1
   Nicotinate D-ribonucleoside + Phosphate ⇌ H+ + Niacin + Ribose 1-phosphate  (cytosol)
   Genes: bka:AH68_02920

10. Atp:Nicotinamide-Nucleotide Adenylyltransferase, Nucleus, EC 2.7.7.1, 2.7.7.18
   ATP + Nicotinamide ribonucleotide ⇌ NAD + PPi  (cytosol)
   Genes: bcho:BcFMB_06075 or mul:MUL_3692

11. Nicotinamide-D-ribonucleotide amidohydrolase, EC 3.5.1.42
   H2O + Nicotinamide ribonucleotide ⇌ NH3 + Nicotinate ribonucleotide  (cytosol)
   Genes: bcho:BcFMB_08580

12. Nicotinate D-ribonucleotide phosphohydrolase, EC 3.1.3.5
   H2O + Nicotinate ribonucleotide → Nicotinate D-ribonucleoside + Phosphate  (cytosol)
   Genes: bih:BIP78_1623

13. Atp:Nicotinamide-Nucleotide Adenylyltransferase, Nucleus, EC 2.7.7.1, 2.7.7.18
   ATP + Nicotinate ribonucleotide → Deamido-NAD + PPi  (cytosol)
   Genes: bcho:BcFMB_06075 or mul:MUL_3692

14. Nad(+) Synthase (Glutamine-Hydrolysing), EC 6.3.5.1
   H2O + ATP + L-Glutamine + Deamido-NAD → NAD + PPi + AMP + L-Glutamate + 2 H+  (cytosol)
   Genes: bgx:ESN35_03990

15. Deamino-NAD+ nucleotidohydrolase, EC 3.6.1.22, 3.6.1.9
   H2O + Deamido-NAD ⇌ AMP + 2 H+ + Nicotinate ribonucleotide  (cytosol)
   Genes: bcat:BBCT_1374

16. Rxnbwi-19.X, EC 2.7.1.23
   ATP + NAD ⇌ NADP + ADP + H+  (cytosol)
   Genes: btp:D805_1744

Subsystem: Nicotinate and nicotinamide metabolism